D-fructuronate degradation in Stanieria cyanosphaera
Subsystem of Stanieria-Cyanosphaera (paromita98/RECONSTRUCTION-OF-GENOME-SCALE-METABOLIC-MODEL), a genome-scale metabolic model of Stanieria cyanosphaera. It holds 5 reactions.

reaction | equation | compartment | EC | gene rule | PMID
ATP:2-dehydro-3-deoxy-D-gluconate 6-phosphotransferase | ATP + 2-keto-3-deoxygluconate => H+ + ADP + 2-Keto-3-deoxy-6-phosphogluconate | cytosol | 2.7.1.178, 2.7.1.45 | - | -
2-dehydro-3-deoxy-D-gluconate-6-phosphate D-glyceraldehyde-3-phosphate-lyase | 2-Keto-3-deoxy-6-phosphogluconate <=> Pyruvate + Glyceraldehyde3-phosphate | cytosol | 4.1.2.55, 4.1.2.14 | - | -
2-dehydro-3-deoxy-D-galactonate-6-phosphate D-glyceraldehyde-3-phosphate-lyase (pyruvate-forming) | 2-Dehydro-3-deoxy-D-galactonate 6-phosphate <=> Pyruvate + Glyceraldehyde3-phosphate | cytosol | 4.1.2.55, 4.1.2.14 | - | -
D-4-Hydroxy-2-oxoglutarate glyoxylate-lyase | (2R)-2-hydroxy-4-oxopentanedioate <=> Pyruvate + Glyoxalate | cytosol | 4.1.2.55, 4.1.2.14 | - | -
ATP:2-dehydro-3-deoxy-D-gluconate 6-phosphotransferase | ATP + 2-keto-3-deoxygluconate => H+ + ADP + 2-Dehydro-3-deoxy-D-galactonate 6-phosphate | cytosol | 2.7.1.178, 2.7.1.45 | - | -